A KEGG organism pathway
Organism: Allobranchiibius sp. GilTou73 (Prokaryotes > Bacteria > Actinomycetota > Allobranchiibius) (part 1 of 2)
Derived from the reference map by orthology, which does not show that the pathway is active here.

Reaction sequence 1:
Step 1: beta-D-Glucose 6-phosphate <=> D-Glucono-1,5-lactone 6-phosphate. beta-D-Glucose 6-phosphate + NADP+ <=> D-Glucono-1,5-lactone 6-phosphate + NADPH + H+ (R02736, EC 1.1.1.363, 1.1.1.49). Catalysed by glucose-6-phosphate 1-dehydrogenase: zwf (LVQ62_00700), LVQ62_04845, zwf (LVQ62_12015). Alternatively: beta-D-Glucose 6-phosphate + NAD+ <=> D-Glucono-1,5-lactone 6-phosphate + NADH + H+ (R10907, EC 1.1.1.363). Catalysed by glucose-6-phosphate 1-dehydrogenase: zwf, LVQ62_04845.
Step 2: D-Glucono-1,5-lactone 6-phosphate <=> 6-Phospho-D-gluconate. D-Glucono-1,5-lactone 6-phosphate + H2O <=> 6-Phospho-D-gluconate (R02035, EC 3.1.1.31). Catalysed by 6-phosphogluconolactonase: pgl (LVQ62_12005).
Step 3: 6-Phospho-D-gluconate <=> D-Ribulose 5-phosphate. 6-Phospho-D-gluconate + NADP+ <=> D-Ribulose 5-phosphate + CO2 + NADPH + H+ (R01528, EC 1.1.1.44). Catalysed by 6-phosphogluconate dehydrogenase: gndA (LVQ62_16865). Alternatively: 6-Phospho-D-gluconate + NAD+ <=> D-Ribulose 5-phosphate + CO2 + NADH + H+ (R10221, EC 1.1.1.343). Catalysed by 6-phosphogluconate dehydrogenase: gndA.
Step 4: D-Ribulose 5-phosphate <=> D-Xylulose 5-phosphate (R01529, EC 5.1.3.1). Catalysed by ribulose-phosphate 3-epimerase: rpe (LVQ62_13495).
Step 5: From the product of step 3: D-Ribulose 5-phosphate <=> D-Ribose 5-phosphate. D-Ribose 5-phosphate <=> D-Ribulose 5-phosphate (R01056, EC 5.3.1.6). Catalysed by ribose 5-phosphate isomerase B: LVQ62_02145, LVQ62_09320.
Step 6: D-Ribose 5-phosphate + D-Xylulose 5-phosphate <=> Sedoheptulose 7-phosphate + D-Glyceraldehyde 3-phosphate. Sedoheptulose 7-phosphate + D-Glyceraldehyde 3-phosphate <=> D-Ribose 5-phosphate + D-Xylulose 5-phosphate (R01641, EC 2.2.1.1). Catalysed by transketolase: tkt (LVQ62_12030).
Step 7: Sedoheptulose 7-phosphate + D-Glyceraldehyde 3-phosphate <=> D-Erythrose 4-phosphate + D-Fructose 6-phosphate (R08575, EC 2.2.1.2). Catalysed by transaldolase: tal (LVQ62_12025).
Step 8: D-Erythrose 4-phosphate + D-Xylulose 5-phosphate <=> D-Fructose 6-phosphate + D-Glyceraldehyde 3-phosphate. D-Fructose 6-phosphate + D-Glyceraldehyde 3-phosphate <=> D-Erythrose 4-phosphate + D-Xylulose 5-phosphate (R01067, EC 2.2.1.1). Catalysed by transketolase: tkt.
Step 9: D-Fructose 6-phosphate <=> alpha-D-Glucose 6-phosphate. alpha-D-Glucose 6-phosphate <=> D-Fructose 6-phosphate (R13199, EC 5.3.1.9). Catalysed by glucose-6-phosphate isomerase: LVQ62_12020.
Step 10: alpha-D-Glucose 6-phosphate <=> beta-D-Glucose 6-phosphate (R02739, EC 5.3.1.9). Catalysed by glucose-6-phosphate isomerase: LVQ62_12020.

Reaction sequence 2:
Step 1: Sulfate <=> Adenylyl sulfate. ATP + Sulfate <=> Diphosphate + Adenylyl sulfate (R00529, EC 2.7.7.4). Catalysed by sulfate adenylyltransferase subunit 1: LVQ62_15095; sulfate adenylyltransferase subunit 2: LVQ62_15100.
Step 2: Adenylyl sulfate <=> 3'-Phosphoadenylyl sulfate. ATP + Adenylyl sulfate <=> ADP + 3'-Phosphoadenylyl sulfate (R00509, EC 2.7.1.25). Catalysed by adenylylsulfate kinase: cysC (LVQ62_15105).
Step 3: 3'-Phosphoadenylyl sulfate <=> Sulfite. Thioredoxin + 3'-Phosphoadenylyl sulfate <=> Thioredoxin disulfide + Sulfite + Adenosine 3',5'-bisphosphate (R02021, EC 1.8.4.8). Catalysed by phosphoadenosine phosphosulfate reductase: LVQ62_15110.
Step 4: Sulfite <=> Hydrogen sulfide. Hydrogen sulfide + 6 Oxidized ferredoxin + 3 H2O <=> Sulfite + 6 Reduced ferredoxin + 6 H+ (R00859, EC 1.8.7.1). Catalysed by sulfite reductase (ferredoxin): LVQ62_15120.

Reaction sequence 3 (genes listed for only part of it):
Step 1: Acetyl-CoA <=> Pyruvate. 2 Reduced ferredoxin + Acetyl-CoA + CO2 + 2 H+ <=> 2 Oxidized ferredoxin + Pyruvate + CoA (R01196, EC 1.2.7.11). Catalysed by 2-oxoglutarate/2-oxoacid ferredoxin oxidoreductase subunit alpha: LVQ62_06710; 2-oxoglutarate/2-oxoacid ferredoxin oxidoreductase subunit beta: LVQ62_06705.
Step 2: Pyruvate <=> Phosphoenolpyruvate. ATP + Pyruvate + H2O <=> AMP + Phosphoenolpyruvate + Orthophosphate (R00199, EC 2.7.9.2). Catalysed by pyruvate, water dikinase: ppsA (LVQ62_07120).
Step 3: Phosphoenolpyruvate <=> Oxaloacetate. Reaction R00345. No gene is listed for this step.
  Alternative to steps 2-3: Pyruvate <=> Oxaloacetate. ATP + Pyruvate + HCO3- <=> ADP + Orthophosphate + Oxaloacetate (R00344, EC 6.4.1.1). Catalysed by pyruvate carboxylase: LVQ62_16015.
Step 4: Oxaloacetate <=> (S)-Malate. (S)-Malate + NAD+ <=> Oxaloacetate + NADH + H+ (R00342, EC 1.1.1.37). Catalysed by malate dehydrogenase: LVQ62_07845.
Step 5: (S)-Malate <=> Fumarate. (S)-Malate <=> Fumarate + H2O (R01082, EC 4.2.1.2). Catalysed by fumarate hydratase, class I: LVQ62_07490; fumarate hydratase, class II: fumC (LVQ62_02980).
Step 6: Fumarate <=> Succinate. Quinone + Succinate <=> Hydroquinone + Fumarate (R02164, EC 1.3.5.1). Catalysed by succinate dehydrogenase flavoprotein subunit: LVQ62_08120; succinate dehydrogenase iron-sulfur subunit: LVQ62_08125; succinate dehydrogenase cytochrome b subunit: LVQ62_08115.
Step 7: Succinate <=> Succinyl-CoA. ATP + Succinate + CoA <=> ADP + Orthophosphate + Succinyl-CoA (R00405, EC 6.2.1.5). Catalysed by succinyl-CoA synthetase alpha subunit: sucD (LVQ62_16970); succinyl-CoA synthetase beta subunit: sucC (LVQ62_16975).
Step 8: Succinyl-CoA <=> 2-Oxoglutarate. 2 Reduced ferredoxin + Succinyl-CoA + CO2 + 2 H+ <=> 2 Oxidized ferredoxin + 2-Oxoglutarate + CoA (R01197, EC 1.2.7.11, 1.2.7.3). Catalysed by 2-oxoglutarate/2-oxoacid ferredoxin oxidoreductase subunit alpha: LVQ62_06710; 2-oxoglutarate/2-oxoacid ferredoxin oxidoreductase subunit beta: LVQ62_06705.
Step 9: 2-Oxoglutarate <=> Isocitrate. Isocitrate + NADP+ <=> 2-Oxoglutarate + CO2 + NADPH + H+ (R00267, EC 1.1.1.42). Catalysed by isocitrate dehydrogenase: LVQ62_07855.
Step 10: Isocitrate <=> cis-Aconitate. Isocitrate <=> cis-Aconitate + H2O (R01900, EC 4.2.1.3). Catalysed by aconitate hydratase: acnA (LVQ62_10805).
Step 11: cis-Aconitate <=> Citrate. Citrate <=> cis-Aconitate + H2O (R01325, EC 4.2.1.3). Catalysed by aconitate hydratase: acnA.
Step 12: Citrate <=> (3S)-Citryl-CoA. Reaction R01322. No gene is listed for this step.
Step 13: (3S)-Citryl-CoA <=> Oxaloacetate + Acetyl-CoA. Reaction R00354. No gene is listed for this step.

Reaction sequence 4 (genes listed for only part of it):
Step 1: CO2 + D-Ribulose 1,5-bisphosphate <=> 3-Phospho-D-glycerate. Reaction R00024. No gene is listed for this step.
Step 2: 3-Phospho-D-glycerate <=> 3-Phospho-D-glyceroyl phosphate. ATP + 3-Phospho-D-glycerate <=> ADP + 3-Phospho-D-glyceroyl phosphate (R01512, EC 2.7.2.3). Catalysed by phosphoglycerate kinase: LVQ62_11975.
Step 3: 3-Phospho-D-glyceroyl phosphate <=> D-Glyceraldehyde 3-phosphate. D-Glyceraldehyde 3-phosphate + Orthophosphate + NAD+ <=> 3-Phospho-D-glyceroyl phosphate + NADH + H+ (R01061, EC 1.2.1.12). Catalysed by glyceraldehyde 3-phosphate dehydrogenase (phosphorylating): gap (LVQ62_11970).
Step 4: D-Glyceraldehyde 3-phosphate <=> Glycerone phosphate (R01015, EC 5.3.1.1). Catalysed by triosephosphate isomerase (TIM): LVQ62_02140, tpiA (LVQ62_11980).
Step 5: D-Glyceraldehyde 3-phosphate + Glycerone phosphate <=> D-Fructose 1,6-bisphosphate. D-Fructose 1,6-bisphosphate <=> Glycerone phosphate + D-Glyceraldehyde 3-phosphate (R01068, EC 4.1.2.13). Catalysed by fructose-bisphosphate aldolase, class II: fbaA (LVQ62_05805), LVQ62_06120.
Step 6: D-Fructose 1,6-bisphosphate <=> D-Fructose 6-phosphate. D-Fructose 1,6-bisphosphate + H2O <=> D-Fructose 6-phosphate + Orthophosphate (R00762, EC 3.1.3.11). Catalysed by fructose-1,6-bisphosphatase II: glpX (LVQ62_07530).
Step 7: D-Fructose 6-phosphate + D-Glyceraldehyde 3-phosphate <=> D-Erythrose 4-phosphate + D-Xylulose 5-phosphate. Reaction R01067 (tkt), as in step 8 of reaction sequence 1.
Step 8: D-Erythrose 4-phosphate + Glycerone phosphate <=> Sedoheptulose 1,7-bisphosphate. Sedoheptulose 1,7-bisphosphate <=> Glycerone phosphate + D-Erythrose 4-phosphate (R01829, EC 4.1.2.13). Catalysed by fructose-bisphosphate aldolase, class II: fbaA, LVQ62_06120.
Step 9: From the product of step 7: D-Erythrose 4-phosphate + D-Fructose 6-phosphate <=> Sedoheptulose 7-phosphate + D-Glyceraldehyde 3-phosphate. Reaction R08575 (tal), as in step 7 of reaction sequence 1.
Step 10: From the product of step 8: Sedoheptulose 1,7-bisphosphate <=> Sedoheptulose 7-phosphate. Reaction R01845. No gene is listed for this step.
Step 11: Sedoheptulose 7-phosphate + D-Glyceraldehyde 3-phosphate <=> D-Ribose 5-phosphate + D-Xylulose 5-phosphate. Reaction R01641 (tkt), as in step 6 of reaction sequence 1.
Step 12: D-Ribose 5-phosphate <=> D-Ribulose 5-phosphate. Reaction R01056 (LVQ62_02145, LVQ62_09320), as in step 5 of reaction sequence 1.
Step 13: From the product of step 11: D-Xylulose 5-phosphate <=> D-Ribulose 5-phosphate. Reaction R01529 (rpe), as in step 4 of reaction sequence 1.
Step 14: D-Ribulose 5-phosphate <=> D-Ribulose 1,5-bisphosphate. Reaction R01523. No gene is listed for this step.

Reaction sequence 5 (genes listed for only part of it):
Step 1: 5-Amino-6-(1-D-ribitylamino)uracil <=> 5-Amino-5-(4-hydroxybenzyl)-6-(D-ribitylimino)-5,6-dihydrouracil. Reaction R12161. No gene is listed for this step.
Step 2: 5-Amino-5-(4-hydroxybenzyl)-6-(D-ribitylimino)-5,6-dihydrouracil <=> 7,8-Didemethyl-8-hydroxy-5-deazariboflavin. Reaction R12162. No gene is listed for this step.
Step 3: New starting compound: (2S)-2-Phospholactate <=> (2S)-Lactyl-2-diphospho-5'-guanosine. (2S)-2-Phospholactate + GTP <=> (2S)-Lactyl-2-diphospho-5'-guanosine + Diphosphate (R09397, EC 2.7.7.68). Catalysed by 2-phospho-L-lactate/phosphoenolpyruvate guanylyltransferase: cofC (LVQ62_15835).
Step 4: (2S)-Lactyl-2-diphospho-5'-guanosine + 7,8-Didemethyl-8-hydroxy-5-deazariboflavin <=> Coenzyme F420-0. 7,8-Didemethyl-8-hydroxy-5-deazariboflavin + (2S)-Lactyl-2-diphospho-5'-guanosine <=> Coenzyme F420-0 + GMP (R09398, EC 2.7.8.28). Catalysed by LPPG:FO 2-phospho-L-lactate transferase: cofD (LVQ62_16225).
Step 5: Coenzyme F420-0 <=> Coenzyme F420-1. Coenzyme F420-0 + GTP + L-Glutamate <=> Coenzyme F420-1 + GDP + Orthophosphate (R09399, EC 6.3.2.31). Catalysed by dehydro coenzyme F420 reductase / coenzyme F420-0:L-glutamate ligase / coenzyme F420-1:gamma-L-glutamate ligase: cofE (LVQ62_16230).
Step 6: Coenzyme F420-1 <=> Coenzyme F420. Coenzyme F420-1 + GTP + L-Glutamate <=> Coenzyme F420 + GDP + Orthophosphate (R09400, EC 6.3.2.34). Catalysed by dehydro coenzyme F420 reductase / coenzyme F420-0:L-glutamate ligase / coenzyme F420-1:gamma-L-glutamate ligase: cofE.

Further reactions:
  Acetyl-CoA <=> Malonyl-CoA. ATP + Acetyl-CoA + HCO3- <=> ADP + Orthophosphate + Malonyl-CoA (R00742, EC 6.4.1.2). Catalysed by acetyl-CoA/propionyl-CoA/long-chain acyl-CoA carboxylase, biotin carboxylase, biotin carboxyl carrier protein: LVQ62_08305; acetyl-CoA/propionyl-CoA carboxylase carboxyl transferase subunit: LVQ62_14220.
  Propanoyl-CoA <=> (S)-Methylmalonyl-CoA. ATP + Propanoyl-CoA + HCO3- <=> ADP + Orthophosphate + (S)-Methylmalonyl-CoA (R01859, EC 6.4.1.3). Catalysed by acetyl-CoA/propionyl-CoA/long-chain acyl-CoA carboxylase, biotin carboxylase, biotin carboxyl carrier protein: LVQ62_08305; acetyl-CoA/propionyl-CoA carboxylase carboxyl transferase subunit: LVQ62_14220; propionyl-CoA/long-chain acyl-CoA carboxylase carboxyl transferase subunit: LVQ62_16430.
  (S)-Methylmalonyl-CoA <=> (R)-Methylmalonyl-CoA. (R)-Methylmalonyl-CoA <=> (S)-Methylmalonyl-CoA (R02765, EC 5.1.99.1). Catalysed by methylmalonyl-CoA/ethylmalonyl-CoA epimerase: mce (LVQ62_08720).
  (R)-Methylmalonyl-CoA <=> Succinyl-CoA (R00833, EC 5.4.99.2). Catalysed by methylmalonyl-CoA mutase, N-terminal domain: LVQ62_08150.
  Acetoacetyl-CoA <=> Acetyl-CoA. 2 Acetyl-CoA <=> CoA + Acetoacetyl-CoA (R00238, EC 2.3.1.16, 2.3.1.9). Catalysed by acetyl-CoA C-acetyltransferase: LVQ62_00030, LVQ62_06915, LVQ62_08725, LVQ62_12860; acetyl-CoA acyltransferase: LVQ62_10875.
  2-Hydroxymuconate <=> gamma-Oxalocrotonate (R03966, EC 5.3.2.6). Catalysed by 4-oxalocrotonate tautomerase: LVQ62_08475.
  2-Hydroxy-5-methyl-cis,cis-muconate <=> 2-Oxo-5-methyl-cis-muconate (R05389, EC 5.3.2.6). Catalysed by 4-oxalocrotonate tautomerase: LVQ62_08475.
  (2S)-Ethylmalonyl-CoA <=> (2R)-Ethylmalonyl-CoA (R09979, EC 5.1.99.1). Catalysed by methylmalonyl-CoA/ethylmalonyl-CoA epimerase: mce.
  Oxaloacetate + Acetyl-CoA <=> Citrate. Citrate + CoA <=> Acetyl-CoA + H2O + Oxaloacetate (R00351, EC 2.3.3.1). Catalysed by citrate synthase: LVQ62_07790, LVQ62_10310, LVQ62_10315.
  Isocitrate <=> Oxalosuccinate. Isocitrate + NADP+ <=> Oxalosuccinate + NADPH + H+ (R01899, EC 1.1.1.42). Catalysed by isocitrate dehydrogenase: LVQ62_07855.
  Oxalosuccinate <=> 2-Oxoglutarate. Oxalosuccinate <=> 2-Oxoglutarate + CO2 (R00268, EC 1.1.1.42). Catalysed by isocitrate dehydrogenase: LVQ62_07855.
  2-Oxoglutarate <=> L-Glutamate. L-Glutamate + NADP+ + H2O <=> 2-Oxoglutarate + Ammonia + NADPH + H+ (R00248, EC 1.4.1.13). Catalysed by glutamate synthase (NADPH) small chain: LVQ62_13330.
  5-Aminopentanoate <=> 5-Oxopentanoate. 5-Aminopentanoate + 2-Oxoglutarate <=> 5-Oxopentanoate + L-Glutamate (R02274, EC 2.6.1.48). Catalysed by 4-aminobutyrate aminotransferase / (S)-3-amino-2-methylpropionate transaminase / 5-aminovalerate transaminase: gabT (LVQ62_16545).
  5-Oxopentanoate <=> Glutarate. 5-Oxopentanoate + NAD+ + H2O <=> Glutarate + NADH + H+ (R02401, EC 1.2.1.20). Catalysed by succinate-semialdehyde dehydrogenase / glutarate-semialdehyde dehydrogenase: LVQ62_03425, LVQ62_15220.
  Glutaryl-CoA <=> Crotonoyl-CoA. Glutaryl-CoA + Electron-transferring flavoprotein <=> Crotonoyl-CoA + Reduced electron-transferring flavoprotein + CO2 (R02488, EC 1.3.8.6). Catalysed by glutaryl-CoA dehydrogenase: LVQ62_00365, LVQ62_01640, LVQ62_14675.
  Glycine <=> L-Serine. 5,10-Methylenetetrahydrofolate + Glycine + H2O <=> Tetrahydrofolate + L-Serine (R00945, EC 2.1.2.1). Catalysed by glycine hydroxymethyltransferase: LVQ62_08600.
  D-Glycerate <=> 2-Phospho-D-glycerate. D-Glycerate + ATP <=> 2-Phospho-D-glycerate + ADP (R08572, EC 2.7.1.165). Catalysed by glycerate 2-kinase: LVQ62_04585, LVQ62_10415.
  2-Phospho-D-glycerate <=> Phosphoenolpyruvate. 2-Phospho-D-glycerate <=> Phosphoenolpyruvate + H2O (R00658, EC 4.2.1.11). Catalysed by enolase 1/2/3: eno (LVQ62_00090).
  trans-Cinnamate <=> cis-3-(3-Carboxyethenyl)-3,5-cyclohexadiene-1,2-diol. trans-Cinnamate + Oxygen + NADH + H+ <=> cis-3-(3-Carboxyethenyl)-3,5-cyclohexadiene-1,2-diol + NAD+ (R06783, EC 1.14.12.19). Catalysed by 3-phenylpropionate/trans-cinnamate dioxygenase ferredoxin component: LVQ62_03575, LVQ62_12075.
  p-Tolualdehyde <=> Toluate. p-Tolualdehyde + NADP+ + H2O <=> Toluate + NADPH + H+ (R05289, EC 1.2.1.28). Catalysed by benzaldehyde dehydrogenase (NAD): LVQ62_11575.
  2-Methylbenzaldehyde <=> o-Toluate. 2-Methylbenzaldehyde + NADP+ + H2O <=> o-Toluate + NADPH + H+ (R05663, EC 1.2.1.28). Catalysed by benzaldehyde dehydrogenase (NAD): LVQ62_11575.
  3-Methylbenzaldehyde <=> m-Methylbenzoate. 3-Methylbenzaldehyde + NADP+ + H2O <=> m-Methylbenzoate + NADPH + H+ (R05664, EC 1.2.1.28). Catalysed by benzaldehyde dehydrogenase (NAD): LVQ62_11575.
  Phenylacetyl-CoA <=> 2-(1,2-Epoxy-1,2-dihydrophenyl)acetyl-CoA. Phenylacetyl-CoA + Oxygen + NADPH + H+ <=> 2-(1,2-Epoxy-1,2-dihydrophenyl)acetyl-CoA + H2O + NADP+ (R09838, EC 1.14.13.149). Catalysed by ring-1,2-phenylacetyl-CoA epoxidase subunit PaaA: paaA (LVQ62_08455); ring-1,2-phenylacetyl-CoA epoxidase subunit PaaB: paaB (LVQ62_08450); ring-1,2-phenylacetyl-CoA epoxidase subunit PaaC: paaC (LVQ62_08445); ring-1,2-phenylacetyl-CoA epoxidase subunit PaaD: paaJ (LVQ62_08440); ring-1,2-phenylacetyl-CoA epoxidase subunit PaaE: paaK (LVQ62_08435).
  2-(1,2-Epoxy-1,2-dihydrophenyl)acetyl-CoA <=> 2-Oxepin-2(3H)-ylideneacetyl-CoA (R09837, EC 5.3.3.18). Catalysed by 2-(1,2-epoxy-1,2-dihydrophenyl)acetyl-CoA isomerase: LVQ62_16900.
  3-Oxo-5,6-dehydrosuberyl-CoA <=> 5-Carboxy-2-pentenoyl-CoA. 3-Oxo-5,6-dehydrosuberyl-CoA + CoA <=> 5-Carboxy-2-pentenoyl-CoA + Acetyl-CoA (R09839, EC 2.3.1.223). Catalysed by 2-(1,2-epoxy-1,2-dihydrophenyl)acetyl-CoA isomerase: LVQ62_16900.
  (3S)-3-Hydroxyadipyl-CoA <=> 3-Oxoadipyl-CoA. (3S)-3-Hydroxyadipyl-CoA + NAD+ <=> 3-Oxoadipyl-CoA + NADH + H+ (R06941, EC 1.1.1.157). Catalysed by 3-hydroxybutyryl-CoA dehydrogenase: LVQ62_08705.
  3-Oxoadipyl-CoA <=> Succinyl-CoA. Succinyl-CoA + Acetyl-CoA <=> CoA + 3-Oxoadipyl-CoA (R00829, EC 2.3.1.16). Catalysed by acetyl-CoA acyltransferase: LVQ62_10875.
  Acetate <=> Acetyl-CoA. ATP + Acetate + CoA <=> AMP + Diphosphate + Acetyl-CoA (R00235, EC 6.2.1.1). Catalysed by acetyl-CoA synthetase: acs (LVQ62_03000), LVQ62_10710.
  10-Formyltetrahydrofolate <=> 5,10-Methenyltetrahydrofolate. 5,10-Methenyltetrahydrofolate + H2O <=> 10-Formyltetrahydrofolate + H+ (R01655, EC 3.5.4.9). Catalysed by methylenetetrahydrofolate dehydrogenase (NADP+) / methenyltetrahydrofolate cyclohydrolase: LVQ62_07835.
  5,10-Methenyltetrahydrofolate <=> 5,10-Methylenetetrahydrofolate. 5,10-Methylenetetrahydrofolate + NADP+ <=> 5,10-Methenyltetrahydrofolate + NADPH (R01220, EC 1.5.1.5). Catalysed by methylenetetrahydrofolate dehydrogenase (NADP+) / methenyltetrahydrofolate cyclohydrolase: LVQ62_07835.
  5,10-Methylenetetrahydrofolate <=> 5-Methyltetrahydrofolate. 5-Methyltetrahydrofolate + NAD+ <=> 5,10-Methylenetetrahydrofolate + NADH + H+ (R07168, EC 1.5.1.54). Catalysed by methylenetetrahydrofolate reductase (NADH): LVQ62_10580.
  (2R)-3-Sulfolactate <=> 3-Sulfopyruvate. (2R)-3-Sulfolactate + NAD+ <=> 3-Sulfopyruvate + NADH + H+ (R07136, EC 1.1.1.37). Catalysed by malate dehydrogenase: LVQ62_07845.
  4-Phospho-L-aspartate <=> L-Aspartate 4-semialdehyde. L-Aspartate 4-semialdehyde + Orthophosphate + NADP+ <=> 4-Phospho-L-aspartate + NADPH + H+ (R02291, EC 1.2.1.11). Catalysed by aspartate-semialdehyde dehydrogenase: LVQ62_01690, LVQ62_01695.
  D-Galacturonate <=> D-Tagaturonate (R01983, EC 5.3.1.12). Catalysed by glucuronate isomerase: uxaC (LVQ62_06030).
  Glycerone <=> Glycerone phosphate. ATP + Glycerone <=> ADP + Glycerone phosphate (R01011, EC 2.7.1.29). Catalysed by triose/dihydroxyacetone kinase / FAD-AMP lyase (cyclizing): LVQ62_03530.
  D-Fructose 6-phosphate <=> D-Fructose 1,6-bisphosphate. ATP + D-Fructose 6-phosphate <=> ADP + D-Fructose 1,6-bisphosphate (R00756, EC 2.7.1.11). Catalysed by ATP-dependent phosphofructokinase / diphosphate-dependent phosphofructokinase: LVQ62_04835.
  3-(Methylthio)acryloyl-CoA <=> Methanethiol + Acetaldehyde. 3-(Methylthio)acryloyl-CoA + 2 H2O <=> Acetaldehyde + Methanethiol + CoA + CO2 (R10936, EC 4.2.1.155). Catalysed by (methylthio)acryloyl-CoA hydratase: LVQ62_14330.
  Benzaldehyde <=> Benzoate. Benzaldehyde + NAD+ + H2O <=> Benzoate + NADH + H+ (R01419, EC 1.2.1.28). Catalysed by benzaldehyde dehydrogenase (NAD): LVQ62_11575.
  (Z)-But-2-ene-1,2,3-tricarboxylate <=> (2S,3R)-3-Hydroxybutane-1,2,3-tricarboxylate. (2S,3R)-3-Hydroxybutane-1,2,3-tricarboxylate <=> (Z)-But-2-ene-1,2,3-tricarboxylate + H2O (R04425, EC 4.2.1.99). Catalysed by aconitate hydratase A / 2-methylisocitrate dehydratase: acnA.
  Acetaldehyde <=> Acetate. Acetaldehyde + NAD+ + H2O <=> Acetate + NADH + H+ (R00710, EC 1.2.1.3). Catalysed by aldehyde dehydrogenase (NAD+): LVQ62_08265.
  Acetaldehyde <=> Acetate. Acetaldehyde + NADP+ + H2O <=> Acetate + NADPH + H+ (R00711, EC 1.2.1.-). Catalysed by aldehyde dehydrogenase: LVQ62_04680.
  Glycolate <=> Glyoxylate. Glycolate + Oxygen <=> Glyoxylate + Hydrogen peroxide (R00475, EC 1.1.3.15). Catalysed by glycolate dehydrogenase FAD-linked subunit: LVQ62_04900, LVQ62_09665; glycolate dehydrogenase FAD-binding subunit: LVQ62_04895; glycolate dehydrogenase iron-sulfur subunit: LVQ62_04885.
  Glycolate <=> Glyoxylate. Glycolate + Acceptor <=> Glyoxylate + Reduced acceptor (R00476, EC 1.1.99.14). Catalysed by glycolate dehydrogenase FAD-linked subunit: LVQ62_04900, LVQ62_09665; glycolate dehydrogenase FAD-binding subunit: LVQ62_04895; glycolate dehydrogenase iron-sulfur subunit: LVQ62_04885.
  Fumarate + Acetoacetate <=> 4-Fumarylacetoacetate. Acetoacetate + Fumarate <=> 4-Fumarylacetoacetate + H2O (R01364, EC 3.7.1.2). Catalysed by fumarylacetoacetase: fahA (LVQ62_03145).
  (S)-Malate <=> Glyoxylate. (S)-Malate + CoA <=> Acetyl-CoA + H2O + Glyoxylate (R00472, EC 2.3.3.9). Catalysed by malate synthase: aceB (LVQ62_14875), aceB (LVQ62_15435).
  Pyruvate <=> Phosphoenolpyruvate. ATP + Pyruvate <=> ADP + Phosphoenolpyruvate (R00200, EC 2.7.1.40). Catalysed by pyruvate kinase: pyk (LVQ62_13325).
  Phosphoenolpyruvate <=> Enolpyruvoyl-2-diphospho-5'-guanosine. Phosphoenolpyruvate + GTP <=> Enolpyruvoyl-2-diphospho-5'-guanosine + Diphosphate (R12646, EC 2.7.7.105). Catalysed by 2-phospho-L-lactate/phosphoenolpyruvate guanylyltransferase: cofC.
  Enolpyruvoyl-2-diphospho-5'-guanosine + 7,8-Didemethyl-8-hydroxy-5-deazariboflavin <=> Dehydro coenzyme F420-0. Enolpyruvoyl-2-diphospho-5'-guanosine + 7,8-Didemethyl-8-hydroxy-5-deazariboflavin <=> GMP + Dehydro coenzyme F420-0 (R12648, EC 2.7.8.28). Catalysed by LPPG:FO 2-phospho-L-lactate transferase: cofD.
  Dehydro coenzyme F420-0 <=> Coenzyme F420-0. Coenzyme F420-0 + FMN <=> Dehydro coenzyme F420-0 + Reduced FMN (R12720, EC 1.3.8.17). Catalysed by dehydro coenzyme F420 reductase / coenzyme F420-0:L-glutamate ligase / coenzyme F420-1:gamma-L-glutamate ligase: cofE.
  Pyruvate <=> Acetyl-CoA. Pyruvate + CoA + NAD+ <=> Acetyl-CoA + CO2 + NADH + H+ (R00209, EC 1.2.1.104). Catalysed by pyruvate dehydrogenase E1 component: aceE (LVQ62_14185); dihydrolipoyl dehydrogenase: lpdA (LVQ62_10355), lpdA (LVQ62_13935); pyruvate dehydrogenase E2 component (dihydrolipoyllysine-residue acetyltransferase): sucB (LVQ62_10345).
  Succinate semialdehyde <=> Succinate. Succinate semialdehyde + NAD+ + H2O <=> Succinate + NADH + H+ (R00713, EC 1.2.1.16). Catalysed by succinate-semialdehyde dehydrogenase / glutarate-semialdehyde dehydrogenase: LVQ62_03425, LVQ62_15220.
  Succinate semialdehyde <=> Succinate. Succinate semialdehyde + NADP+ + H2O <=> Succinate + NADPH + H+ (R00714, EC 1.2.1.16, 1.2.1.79). Catalysed by succinate-semialdehyde dehydrogenase / glutarate-semialdehyde dehydrogenase: LVQ62_03425, LVQ62_15220.
  (S)-3-Hydroxybutanoyl-CoA <=> Acetoacetyl-CoA. (S)-3-Hydroxybutanoyl-CoA + NADP+ <=> Acetoacetyl-CoA + NADPH + H+ (R01976, EC 1.1.1.157). Catalysed by 3-hydroxybutyryl-CoA dehydrogenase: LVQ62_08705.
  L-Glutamate <=> L-Glutamine. 2 L-Glutamate + NADP+ <=> L-Glutamine + 2-Oxoglutarate + NADPH + H+ (R00114, EC 1.4.1.13). Catalysed by glutamate synthase (NADPH) small chain: LVQ62_13330.
  2-Oxoglutarate <=> Succinyl-CoA. 2-Oxoglutarate + CoA + NAD+ <=> Succinyl-CoA + CO2 + NADH + H+ (R08549, EC 1.2.1.105). Catalysed by dihydrolipoyl dehydrogenase: lpdA; multifunctional 2-oxoglutarate metabolism enzyme: LVQ62_08405.

The pathway described above: Microbial metabolism in diverse environments - Allobranchiibius sp. GilTou73
KEGG pathway alx01120
Class: Pathway map
